EMBL GEMs Corynebacterium ihumii GD7: Murein Biosynthesis
Organism: Corynebacterium ihumii GD7
8 reactions and 4 genes.
The model file names no subsystems; reactions are grouped by the subsystem or pathway that their identifiers have in BiGG, VMH, KEGG or MetaCyc, so a group may be only a fragment of its pathway.

1. Murein polymerizing transglycosylase (MPTG)
   2 Undecaprenyl-diphospho-N-acetylmuramoyl-(N-acetylglucosamine)-L-ala-D-glu-meso-2,6-diaminopimeloyl-D-ala-D-ala [cytosol] => 2 H+ [cytosol] + 2 Undecaprenyl diphosphate [cytosol] + Two linked disacharide pentapeptide murein units (uncrosslinked, middle of chain) [periplasm]
   Genes: WP_051106223.1 or (WP_051106223.1 and WP_081634373.1)

2. Murein crosslinking transpeptidase 1A:(A2pm->D-ala) (periplasm) (MCTP1App)
   Two linked disacharide pentapeptide murein units (uncrosslinked, middle of chain) => D-Alanine + Two disacharide linked murein units, pentapeptide crosslinked tetrapeptide (A2pm->D-ala) (middle of chain)  (periplasm)
   Genes: WP_034996754.1 or WP_051106223.1

3. Murein D,D-carboxypeptidase (murein5px4p) (periplasm) (MDDCP1pp), EC 3.4.16.4
   H2O + Two disacharide linked murein units, pentapeptide crosslinked tetrapeptide (A2pm->D-ala) (middle of chain) => D-Alanine + Two disacharide linked murein units, tetrapeptide corsslinked tetrapeptide (A2pm->D-ala) (middle of chain)  (periplasm)
   Genes: WP_035000101.1

4. Murein D,D-carboxypeptidase (murein5p5p) (periplasm) (MDDCP3pp), EC 3.4.16.4
   H2O + Two linked disacharide pentapeptide murein units (uncrosslinked, middle of chain) => D-Alanine + Two linked disacharide pentapeptide and tetrapeptide murein units (uncrosslinked, middle of chain)  (periplasm)
   Genes: WP_035000101.1

5. Murein D,D-carboxypeptidase (murein5p4p) (periplasm) (MDDCP4pp), EC 3.4.16.4
   H2O + Two linked disacharide pentapeptide and tetrapeptide murein units (uncrosslinked, middle of chain) => D-Alanine + Two linked disacharide tetrapeptide murein units (uncrosslinked, middle of chain)  (periplasm)
   Genes: WP_035000101.1

6. Murein polymerizing transglycosylase 2 (three linked units) (MPTG2)
   Undecaprenyl-diphospho-N-acetylmuramoyl-(N-acetylglucosamine)-L-ala-D-glu-meso-2,6-diaminopimeloyl-D-ala-D-ala [cytosol] + Two linked disacharide pentapeptide murein units (uncrosslinked, middle of chain) [periplasm] => H+ [cytosol] + Undecaprenyl diphosphate [cytosol] + Three linked disacharide pentapeptide murein units (uncrosslinked, middle of chain) [periplasm]
   Genes: WP_051106223.1 or (WP_051106223.1 and WP_081634373.1)

7. Murein crosslinking transpeptidase 1A:(A2pm->D-ala) (periplasm) (MCTP2App)
   Three linked disacharide pentapeptide murein units (uncrosslinked, middle of chain) => 2 D-Alanine + Three disacharide linked murein units (pentapeptide crosslinked tetrapeptide (A2pm->D-ala) tetrapeptide corsslinked tetrapeptide (A2pm->D-ala)) (middle of chain)  (periplasm)
   Genes: WP_034996754.1 or WP_051106223.1

8. Murein D,D-carboxypeptidase (murein5px4px4p) (periplasm) (MDDCP2pp), EC 3.4.16.4
   H2O + Three disacharide linked murein units (pentapeptide crosslinked tetrapeptide (A2pm->D-ala) tetrapeptide corsslinked tetrapeptide (A2pm->D-ala)) (middle of chain) => D-Alanine + Three disacharide linked murein units (tetrapeptide crosslinked tetrapeptide (A2pm->D-ala) & tetrapeptide corsslinked tetrapeptide (A2pm->D-ala)) (middle of chain)  (periplasm)
   Genes: WP_035000101.1